Sesquiterpenoid and triterpenoid biosynthesis in Zymomonas mobilis subsp. mobilis ATCC 29191
Subsystem of Path2Models BMID000000142373, a genome-scale metabolic model of Zymomonas mobilis subsp. mobilis ATCC 29191. It holds 2 reactions and 2 genes.
The model assigns no subsystems; reactions are grouped by the KEGG pathway of their KEGG reaction, so a group may be only a fragment of its pathway. Arrows are two-way because the pipeline did not curate directions.

reaction | equation | compartment | EC | gene rule | PMID
MNXR7569_i: squalene mutase (cyclizing) | squalene ⇌ hop-22(29)-ene | intracellular | 5.4.99.17 | ZZ6_0423 or ZZ6_1551 | -
MNXR7570_i: squalene mutase (cyclizing) | H2O + squalene ⇌ hopan-22-ol | intracellular | 4.2.1.129, 5.4.99.17 | ZZ6_0423 or ZZ6_1551 | -

Genes: ZZ6_0423, ZZ6_1551